Path2Models BMID000000142692: Glycine, serine and threonine metabolism
Organism: Borrelia afzelii HLJ01
4 reactions and 2 genes.
The model assigns no subsystems; reactions are grouped by the KEGG pathway of their KEGG reaction, so a group may be only a fragment of its pathway. Arrows are two-way because the pipeline did not curate directions.

1. 2-Phospho-D-glycerate 2,3-phosphomutase (MNXR4195_i), EC 5.4.2.1, 5.4.2.4
   3-phospho-D-glycerate <-> 2-phospho-D-glycerate  (intracellular)
   Genes: BafHLJ01_0726
   KEGG R01518

2. S-aminomethyldihydrolipoylprotein:(6S)-tetrahydrofolate aminomethyltransferase (ammonia-forming) (MNXR55550_i), EC 2.1.2.10
   NH4(+) + dihydrolipoylprotein + (6R)-5,10-methylenetetrahydrofolate <-> (6S)-5,6,7,8-tetrahydrofolate + S(8)-aminomethyldihydrolipoylprotein  (intracellular)
   Genes: BafHLJ01_0657
   KEGG R04125

3. 5,10-Methylenetetrahydrofolate:glycine hydroxymethyltransferase (MNXR2619_i), EC 2.1.2.1
   (6R)-5,10-methylenetetrahydrofolate + H2O + glycine <-> L-serine + (6S)-5,6,7,8-tetrahydrofolate  (intracellular)
   Genes: BafHLJ01_0657
   KEGG R00945

4. L-Serine:glyoxylate aminotransferase (MNXR5465_i), EC 2.6.1.45
   L-serine + glyoxylate <-> glycine + 3-hydroxypyruvate  (intracellular)
   Genes: BafHLJ01_0657
   KEGG R00588